A KEGG organism pathway
Organism: Candidatus Karelsulcia muelleri PSPU (Prokaryotes > Bacteria > Bacteroidota > Karelsulcia)
The steps and any description are KEGG's general ones. This genome's genes are matched to them by orthology.

Reaction sequence 1:
1. L-Aspartate <=> 4-Phospho-L-aspartate. ATP + L-Aspartate <=> ADP + 4-Phospho-L-aspartate (R00480, EC 2.7.2.4). Catalysed by aspartate kinase: lysC (SMPSPU_045); bifunctional aspartokinase / homoserine dehydrogenase 1: thrA (SMPSPU_156).
2. 4-Phospho-L-aspartate <=> L-Aspartate 4-semialdehyde. L-Aspartate 4-semialdehyde + Orthophosphate + NADP+ <=> 4-Phospho-L-aspartate + NADPH + H+ (R02291, EC 1.2.1.11). Catalysed by aspartate-semialdehyde dehydrogenase: asd (SMPSPU_217).
3. L-Aspartate 4-semialdehyde <=> L-Homoserine. L-Homoserine + NAD+ <=> L-Aspartate 4-semialdehyde + NADH + H+ (R01773, EC 1.1.1.3). Catalysed by bifunctional aspartokinase / homoserine dehydrogenase 1: thrA. Alternatively: L-Homoserine + NADP+ <=> L-Aspartate 4-semialdehyde + NADPH + H+ (R01775, EC 1.1.1.3). Catalysed by bifunctional aspartokinase / homoserine dehydrogenase 1: thrA.
4. L-Homoserine <=> O-Phospho-L-homoserine. ATP + L-Homoserine <=> ADP + O-Phospho-L-homoserine (R01771, EC 2.7.1.39). Catalysed by homoserine kinase: thrB (SMPSPU_155).
5. O-Phospho-L-homoserine <=> L-Threonine. O-Phospho-L-homoserine + H2O <=> L-Threonine + Orthophosphate (R01466, EC 4.2.3.1). Catalysed by threonine synthase: thrC (SMPSPU_154).

Reaction sequence 2:
1. 3-Methyl-2-oxobutanoic acid + Acetyl-CoA <=> alpha-Isopropylmalate. alpha-Isopropylmalate + CoA <=> Acetyl-CoA + 3-Methyl-2-oxobutanoic acid + H2O (R01213, EC 2.3.3.13). Catalysed by 2-isopropylmalate synthase: leuA (SMPSPU_051).
2. alpha-Isopropylmalate => (2R,3S)-3-Isopropylmalate. alpha-Isopropylmalate <=> 2-Isopropylmaleate + H2O (R03968, EC 4.2.1.33). Catalysed by 3-isopropylmalate/(R)-2-methylmalate dehydratase large subunit: leuC (SMPSPU_050); 3-isopropylmalate/(R)-2-methylmalate dehydratase small subunit: leuD (SMPSPU_049). Then: (2R,3S)-3-Isopropylmalate <=> 2-Isopropylmaleate + H2O (R04001, EC 4.2.1.33). Catalysed by 3-isopropylmalate/(R)-2-methylmalate dehydratase large subunit: leuC; 3-isopropylmalate/(R)-2-methylmalate dehydratase small subunit: leuD.
3. (2R,3S)-3-Isopropylmalate <=> 4-Methyl-2-oxopentanoate. (2R,3S)-3-Isopropylmalate + NAD+ <=> (2S)-2-Isopropyl-3-oxosuccinate + NADH + H+ (R04426, EC 1.1.1.85). Catalysed by 3-isopropylmalate dehydrogenase: leuB (SMPSPU_048). Then: 4-Methyl-2-oxopentanoate + CO2 <=> (2S)-2-Isopropyl-3-oxosuccinate (R01652). Non-enzymatic.

Reaction sequence 3:
1. Octanoyl-[acp] <=> [Lipoyl-carrier protein E2]-N6-octanoyl-L-lysine. Octanoyl-[acp] + Lipoyl-carrier protein E2 <=> [Lipoyl-carrier protein E2]-N6-octanoyl-L-lysine + Acyl-carrier protein (R12427, EC 2.3.1.181). Catalysed by lipoyl(octanoyl) transferase: lipB (SMPSPU_001).
2. [Lipoyl-carrier protein E2]-N6-octanoyl-L-lysine <=> Enzyme N6-(dihydrolipoyl)lysine. [Lipoyl-carrier protein E2]-N6-octanoyl-L-lysine + [Fe-S] cluster scaffold protein carrying a [4Fe-4S]2+ cluster + 2 S-Adenosyl-L-methionine + 2 Reduced [2Fe-2S] ferredoxin + 8 H+ <=> Enzyme N6-(dihydrolipoyl)lysine + [Fe-S] cluster scaffold protein + 2 Hydrogen sulfide + 4 Fe2+ + 2 L-Methionine + 2 5'-Deoxyadenosine + 2 Oxidized [2Fe-2S] ferredoxin (R12423, EC 2.8.1.8). Catalysed by lipoyl synthase: lipA (SMPSPU_166).
3. From the substrate of step 1: Octanoyl-[acp] <=> [Glycine cleavage system H]-N6-octanoyl-L-lysine. Octanoyl-[acp] + Glycine cleavage system H <=> [Glycine cleavage system H]-N6-octanoyl-L-lysine + Acyl-carrier protein (R12428, EC 2.3.1.181). Catalysed by lipoyl(octanoyl) transferase: lipB.
4. [Glycine cleavage system H]-N6-octanoyl-L-lysine <=> Dihydrolipoylprotein. [Glycine cleavage system H]-N6-octanoyl-L-lysine + [Fe-S] cluster scaffold protein carrying a [4Fe-4S]2+ cluster + 2 S-Adenosyl-L-methionine + 2 Reduced [2Fe-2S] ferredoxin + 8 H+ <=> Dihydrolipoylprotein + [Fe-S] cluster scaffold protein + 2 Hydrogen sulfide + 4 Fe2+ + 2 L-Methionine + 2 5'-Deoxyadenosine + 2 Oxidized [2Fe-2S] ferredoxin (R12424, EC 2.8.1.8). Catalysed by lipoyl synthase: lipA.

Reaction sequence 4:
1. Pyruvate + Thiamin diphosphate => 2-(alpha-Hydroxyethyl)thiamine diphosphate. Pyruvate + Thiamin diphosphate <=> 2-(alpha-Hydroxyethyl)thiamine diphosphate + CO2 (R00014, EC 1.2.4.1, 2.2.1.6). Catalysed by pyruvate dehydrogenase E1 component subunit alpha: acoA (SMPSPU_274); pyruvate dehydrogenase E1 component subunit beta: pdhB (SMPSPU_229); acetolactate synthase I/II/III large subunit: ilvB (SMPSPU_287).
2. 2-(alpha-Hydroxyethyl)thiamine diphosphate + Enzyme N6-(lipoyl)lysine <=> [Dihydrolipoyllysine-residue acetyltransferase] S-acetyldihydrolipoyllysine + Thiamin diphosphate (R03270, EC 1.2.4.1). Catalysed by pyruvate dehydrogenase E1 component subunit alpha: acoA; pyruvate dehydrogenase E1 component subunit beta: pdhB.
3. [Dihydrolipoyllysine-residue acetyltransferase] S-acetyldihydrolipoyllysine => Acetyl-CoA + Enzyme N6-(dihydrolipoyl)lysine. Acetyl-CoA + Enzyme N6-(dihydrolipoyl)lysine <=> CoA + [Dihydrolipoyllysine-residue acetyltransferase] S-acetyldihydrolipoyllysine (R02569, EC 2.3.1.12). Catalysed by pyruvate dehydrogenase E2 component (dihydrolipoyllysine-residue acetyltransferase): pdhC (SMPSPU_275).
  Alternative to steps 1-3: Pyruvate <=> Acetyl-CoA. Pyruvate + CoA + NAD+ <=> Acetyl-CoA + CO2 + NADH + H+ (R00209, EC 1.2.1.104). Catalysed by pyruvate dehydrogenase E1 component subunit alpha: acoA; pyruvate dehydrogenase E1 component subunit beta: pdhB; dihydrolipoyl dehydrogenase: lpdA (SMPSPU_120), lpdA (SMPSPU_196); pyruvate dehydrogenase E2 component (dihydrolipoyllysine-residue acetyltransferase): pdhC. Alternatively: 2 Reduced ferredoxin + Acetyl-CoA + CO2 + 2 H+ <=> 2 Oxidized ferredoxin + Pyruvate + CoA (R01196, EC 1.2.7.11). Catalysed by 2-oxoglutarate/2-oxoacid ferredoxin oxidoreductase subunit alpha: korA (SMPSPU_172); 2-oxoglutarate/2-oxoacid ferredoxin oxidoreductase subunit beta: korB (SMPSPU_061).
4. Enzyme N6-(dihydrolipoyl)lysine <=> Enzyme N6-(lipoyl)lysine. Enzyme N6-(dihydrolipoyl)lysine + NAD+ <=> Enzyme N6-(lipoyl)lysine + NADH + H+ (R07618, EC 1.8.1.4). Catalysed by dihydrolipoyl dehydrogenase: lpdA.

Reaction sequence 5:
1. Acetyl-CoA <=> Acetyl phosphate. Acetyl-CoA + Orthophosphate <=> CoA + Acetyl phosphate (R00230, EC 2.3.1.8). Catalysed by phosphate acetyltransferase: pta (SMPSPU_123).
2. Acetyl phosphate <=> Acetate. ATP + Acetate <=> ADP + Acetyl phosphate (R00315, EC 2.7.2.1). Catalysed by acetate kinase: ackA (SMPSPU_124).

Reaction sequence 6:
1. Pyruvate <=> (S)-2-Acetolactate. (S)-2-Acetolactate + CO2 <=> 2 Pyruvate (R00226, EC 2.2.1.6). Catalysed by acetolactate synthase I/II/III large subunit: ilvB.
2. (S)-2-Acetolactate <=> 3-Hydroxy-3-methyl-2-oxobutanoic acid (R05071, EC 1.1.1.86). Catalysed by ketol-acid reductoisomerase: ilvC (SMPSPU_285).
3. 3-Hydroxy-3-methyl-2-oxobutanoic acid => (R)-2,3-Dihydroxy-3-methylbutanoate. (R)-2,3-Dihydroxy-3-methylbutanoate + NADP+ <=> 3-Hydroxy-3-methyl-2-oxobutanoic acid + NADPH + H+ (R04440, EC 1.1.1.86). Catalysed by ketol-acid reductoisomerase: ilvC.
  Alternative to steps 2-3: (S)-2-Acetolactate => (R)-2,3-Dihydroxy-3-methylbutanoate. (R)-2,3-Dihydroxy-3-methylbutanoate + NADP+ <=> (S)-2-Acetolactate + NADPH + H+ (R04439, EC 1.1.1.86). Catalysed by ketol-acid reductoisomerase: ilvC.
4. (R)-2,3-Dihydroxy-3-methylbutanoate <=> 3-Methyl-2-oxobutanoic acid. (R)-2,3-Dihydroxy-3-methylbutanoate <=> 3-Methyl-2-oxobutanoic acid + H2O (R04441, EC 4.2.1.9). Catalysed by dihydroxy-acid dehydratase: ilvD (SMPSPU_288).
5. 3-Methyl-2-oxobutanoic acid <=> L-Valine. L-Valine + 2-Oxoglutarate <=> 3-Methyl-2-oxobutanoic acid + L-Glutamate (R01214, EC 2.6.1.42). Catalysed by branched-chain amino acid aminotransferase: ilvE (SMPSPU_114).
6. New starting compound: 2-Oxobutanoate <=> (S)-2-Aceto-2-hydroxybutanoate. Pyruvate + 2-Oxobutanoate <=> (S)-2-Aceto-2-hydroxybutanoate + CO2 (R08648, EC 2.2.1.6). Catalysed by acetolactate synthase I/II/III large subunit: ilvB.
7. (S)-2-Aceto-2-hydroxybutanoate <=> (R)-3-Hydroxy-3-methyl-2-oxopentanoate (R05069, EC 1.1.1.86). Catalysed by ketol-acid reductoisomerase: ilvC.
8. (R)-3-Hydroxy-3-methyl-2-oxopentanoate => (R)-2,3-Dihydroxy-3-methylpentanoate. (R)-2,3-Dihydroxy-3-methylpentanoate + NADP+ <=> (R)-3-Hydroxy-3-methyl-2-oxopentanoate + NADPH + H+ (R05068, EC 1.1.1.86). Catalysed by ketol-acid reductoisomerase: ilvC.
9. (R)-2,3-Dihydroxy-3-methylpentanoate <=> (S)-3-Methyl-2-oxopentanoic acid. (R)-2,3-Dihydroxy-3-methylpentanoate <=> (S)-3-Methyl-2-oxopentanoic acid + H2O (R05070, EC 4.2.1.9). Catalysed by dihydroxy-acid dehydratase: ilvD.
10. (S)-3-Methyl-2-oxopentanoic acid <=> L-Isoleucine. L-Isoleucine + 2-Oxoglutarate <=> (S)-3-Methyl-2-oxopentanoic acid + L-Glutamate (R02199, EC 2.6.1.42). Catalysed by branched-chain amino acid aminotransferase: ilvE.

Reaction sequence 7 (genes listed for only part of it):
1. L-Aspartate <=> 4-Phospho-L-aspartate. Reaction R00480 (lysC, thrA), as in step 1 of reaction sequence 1.
2. 4-Phospho-L-aspartate <=> L-Aspartate 4-semialdehyde. Reaction R02291 (asd), as in step 2 of reaction sequence 1.
3. L-Aspartate 4-semialdehyde <=> (2S,4S)-4-Hydroxy-2,3,4,5-tetrahydrodipicolinate. L-Aspartate 4-semialdehyde + Pyruvate <=> (2S,4S)-4-Hydroxy-2,3,4,5-tetrahydrodipicolinate + H2O (R10147, EC 4.3.3.7). Catalysed by 4-hydroxy-tetrahydrodipicolinate synthase: dapA (SMPSPU_188).
4. (2S,4S)-4-Hydroxy-2,3,4,5-tetrahydrodipicolinate <=> 2,3,4,5-Tetrahydrodipicolinate. 2,3,4,5-Tetrahydrodipicolinate + NAD+ + H2O <=> (2S,4S)-4-Hydroxy-2,3,4,5-tetrahydrodipicolinate + NADH + H+ (R04198, EC 1.17.1.8). Catalysed by 4-hydroxy-tetrahydrodipicolinate reductase: dapB (SMPSPU_191). Alternatively: 2,3,4,5-Tetrahydrodipicolinate + NADP+ + H2O <=> (2S,4S)-4-Hydroxy-2,3,4,5-tetrahydrodipicolinate + NADPH + H+ (R04199, EC 1.17.1.8). Catalysed by 4-hydroxy-tetrahydrodipicolinate reductase: dapB.
5. 2,3,4,5-Tetrahydrodipicolinate <=> N-Succinyl-2-L-amino-6-oxoheptanedioate. Succinyl-CoA + 2,3,4,5-Tetrahydrodipicolinate + H2O <=> CoA + N-Succinyl-2-L-amino-6-oxoheptanedioate (R04365, EC 2.3.1.117). Catalysed by 2,3,4,5-tetrahydropyridine-2,6-dicarboxylate N-succinyltransferase: dapD (SMPSPU_113).
6. N-Succinyl-2-L-amino-6-oxoheptanedioate <=> N-Succinyl-LL-2,6-diaminoheptanedioate. N-Succinyl-LL-2,6-diaminoheptanedioate + 2-Oxoglutarate <=> N-Succinyl-2-L-amino-6-oxoheptanedioate + L-Glutamate (R04475, EC 2.6.1.17). Catalysed by acetylornithine/N-succinyldiaminopimelate aminotransferase: argD (SMPSPU_131).
7. N-Succinyl-LL-2,6-diaminoheptanedioate <=> LL-2,6-Diaminoheptanedioate. Reaction R02734. No gene is listed for this step.
8. LL-2,6-Diaminoheptanedioate <=> meso-2,6-Diaminoheptanedioate (R02735, EC 5.1.1.7). Catalysed by diaminopimelate epimerase: dapF (SMPSPU_267).
9. meso-2,6-Diaminoheptanedioate <=> L-Lysine. meso-2,6-Diaminoheptanedioate <=> L-Lysine + CO2 (R00451, EC 4.1.1.20). Catalysed by diaminopimelate decarboxylase: lysA (SMPSPU_144).

Reaction sequence 8 (genes listed for only part of it):
1. L-Glutamate <=> N-Acetyl-L-glutamate. Reaction R00259. No gene is listed for this step.
2. N-Acetyl-L-glutamate <=> N-Acetyl-L-glutamate 5-phosphate. ATP + N-Acetyl-L-glutamate <=> ADP + N-Acetyl-L-glutamate 5-phosphate (R02649, EC 2.7.2.8). Catalysed by acetylglutamate kinase: argB (SMPSPU_135).
3. N-Acetyl-L-glutamate 5-phosphate <=> N-Acetyl-L-glutamate 5-semialdehyde. N-Acetyl-L-glutamate 5-semialdehyde + Orthophosphate + NADP+ <=> N-Acetyl-L-glutamate 5-phosphate + NADPH + H+ (R03443, EC 1.2.1.38). Catalysed by N-acetyl-gamma-glutamyl-phosphate reductase: argC (SMPSPU_130).
4. N-Acetyl-L-glutamate 5-semialdehyde <=> N-Acetylornithine. N-Acetylornithine + 2-Oxoglutarate <=> N-Acetyl-L-glutamate 5-semialdehyde + L-Glutamate (R02283, EC 2.6.1.11). Catalysed by acetylornithine/N-succinyldiaminopimelate aminotransferase: argD.
5. N-Acetylornithine + Carbamoyl phosphate <=> N-Acetyl-L-citrulline. Reaction R07245. No gene is listed for this step.
6. N-Acetyl-L-citrulline <=> L-Citrulline. N-Acetyl-L-citrulline + H2O <=> Acetate + L-Citrulline (R09107, EC 3.5.1.16). Catalysed by acetylornithine deacetylase: argE (SMPSPU_136).
7. L-Citrulline + L-Aspartate <=> N-(L-Arginino)succinate. ATP + L-Citrulline + L-Aspartate <=> AMP + Diphosphate + N-(L-Arginino)succinate (R01954, EC 6.3.4.5). Catalysed by argininosuccinate synthase: argA_argG (SMPSPU_129).
8. N-(L-Arginino)succinate <=> L-Arginine + Fumarate. N-(L-Arginino)succinate <=> Fumarate + L-Arginine (R01086, EC 4.3.2.1). Catalysed by argininosuccinate lyase: argH (SMPSPU_271).

Reaction sequence 9 (genes listed for only part of it):
1. Phosphoenolpyruvate + D-Erythrose 4-phosphate <=> 2-Dehydro-3-deoxy-D-arabino-heptonate 7-phosphate. Reaction R01826. No gene is listed for this step.
2. 2-Dehydro-3-deoxy-D-arabino-heptonate 7-phosphate <=> 3-Dehydroquinate. 2-Dehydro-3-deoxy-D-arabino-heptonate 7-phosphate <=> 3-Dehydroquinate + Orthophosphate (R03083, EC 4.2.3.4). Catalysed by 3-dehydroquinate synthase: aroB (SMPSPU_007).
3. 3-Dehydroquinate <=> 3-Dehydroshikimate. 3-Dehydroquinate <=> 3-Dehydroshikimate + H2O (R03084, EC 4.2.1.10). Catalysed by 3-dehydroquinate dehydratase II: aroD (SMPSPU_014).
4. 3-Dehydroshikimate <=> Shikimate. Reaction R02413. No gene is listed for this step.
5. Shikimate <=> Shikimate 3-phosphate. ATP + Shikimate <=> ADP + Shikimate 3-phosphate (R02412, EC 2.7.1.71). Catalysed by shikimate kinase: aroK (SMPSPU_139).
6. Shikimate 3-phosphate <=> 5-O-(1-Carboxyvinyl)-3-phosphoshikimate. Phosphoenolpyruvate + Shikimate 3-phosphate <=> Orthophosphate + 5-O-(1-Carboxyvinyl)-3-phosphoshikimate (R03460, EC 2.5.1.19). Catalysed by 3-phosphoshikimate 1-carboxyvinyltransferase: aroA (SMPSPU_220).
7. 5-O-(1-Carboxyvinyl)-3-phosphoshikimate <=> Chorismate. 5-O-(1-Carboxyvinyl)-3-phosphoshikimate <=> Chorismate + Orthophosphate (R01714, EC 4.2.3.5). Catalysed by chorismate synthase: aroC (SMPSPU_146).

Reaction sequence 10:
1. Chorismate <=> Prephenate (R01715, EC 5.4.99.5). Catalysed by chorismate mutase: aroG (SMPSPU_215).
2. Prephenate <=> Phenylpyruvate. Prephenate <=> Phenylpyruvate + H2O + CO2 (R01373, EC 4.2.1.51). Catalysed by prephenate dehydratase: pheA (SMPSPU_216).
3. Phenylpyruvate <=> L-Phenylalanine. L-Phenylalanine + 2-Oxoglutarate <=> Phenylpyruvate + L-Glutamate (R00694, EC 2.6.1.1). Catalysed by aspartate aminotransferase: aspC (SMPSPU_226).

Reaction sequence 11 (genes listed for only part of it):
1. D-Fructose 6-phosphate + D-Glyceraldehyde 3-phosphate <=> D-Erythrose 4-phosphate + D-Xylulose 5-phosphate (R01067, EC 2.2.1.1). Catalysed by transketolase: tktB (SMPSPU_057), tktA (SMPSPU_058).
2. D-Erythrose 4-phosphate + D-Fructose 6-phosphate <=> Sedoheptulose 7-phosphate + D-Glyceraldehyde 3-phosphate. Sedoheptulose 7-phosphate + D-Glyceraldehyde 3-phosphate <=> D-Erythrose 4-phosphate + D-Fructose 6-phosphate (R08575, EC 2.2.1.2). Catalysed by transaldolase: tal (SMPSPU_141).
3. Sedoheptulose 7-phosphate + D-Glyceraldehyde 3-phosphate <=> D-Ribose 5-phosphate + D-Xylulose 5-phosphate (R01641, EC 2.2.1.1). Catalysed by transketolase: tktB, tktA.
4. D-Xylulose 5-phosphate <=> D-Ribulose 5-phosphate. Reaction R01529. No gene is listed for this step.
5. D-Ribulose 5-phosphate <=> D-Ribose 5-phosphate. Reaction R01056. No gene is listed for this step.

Reaction sequence 12 (genes listed for only part of it):
1. Pyruvate <=> (R)-2-Methylmalate. Reaction R07399. No gene is listed for this step.
2. (R)-2-Methylmalate <=> 2-Methylmaleate. (R)-2-Methylmalate <=> 2-Methylmaleate + H2O (R03896, EC 4.2.1.35). Catalysed by 3-isopropylmalate/(R)-2-methylmalate dehydratase large subunit: leuC; 3-isopropylmalate/(R)-2-methylmalate dehydratase small subunit: leuD.
3. 2-Methylmaleate <=> D-erythro-3-Methylmalate. 2-Methylmaleate + H2O <=> D-erythro-3-Methylmalate (R03898, EC 4.2.1.35). Catalysed by 3-isopropylmalate/(R)-2-methylmalate dehydratase large subunit: leuC; 3-isopropylmalate/(R)-2-methylmalate dehydratase small subunit: leuD.
4. D-erythro-3-Methylmalate <=> 2-Oxobutanoate. 2-Oxobutanoate + CO2 + NADH + H+ <=> D-erythro-3-Methylmalate + NAD+ (R00994, EC 1.1.1.85). Catalysed by 3-isopropylmalate dehydrogenase: leuB.

Reaction sequence 13 (genes listed for only part of it):
1. D-Ribulose 5-phosphate + Formaldehyde <=> D-arabino-Hex-3-ulose 6-phosphate. Reaction R05338. No gene is listed for this step.
2. D-arabino-Hex-3-ulose 6-phosphate <=> D-Fructose 6-phosphate. Reaction R05339. No gene is listed for this step.
3. D-Fructose 6-phosphate <=> D-Fructose 1,6-bisphosphate. ATP + D-Fructose 6-phosphate <=> ADP + D-Fructose 1,6-bisphosphate (R00756, EC 2.7.1.11). Catalysed by 6-phosphofructokinase 1: pfkA (SMPSPU_277).
4. D-Fructose 1,6-bisphosphate <=> D-Glyceraldehyde 3-phosphate. D-Fructose 1,6-bisphosphate <=> Glycerone phosphate + D-Glyceraldehyde 3-phosphate (R01068, EC 4.1.2.13). Catalysed by fructose-bisphosphate aldolase, class II: fbaA (SMPSPU_230).

Further reactions:
  Acetyl-[acyl-carrier protein] + Malonyl-[acyl-carrier protein] <=> Acetoacetyl-[acp]. Acetyl-[acyl-carrier protein] + Malonyl-[acyl-carrier protein] <=> Acetoacetyl-[acp] + CO2 + Acyl-carrier protein (R04355, EC 2.3.1.179). Catalysed by 3-oxoacyl-[acyl-carrier-protein] synthase II: fabF (SMPSPU_015).
  Butyryl-[acp] + Malonyl-[acyl-carrier protein] <=> 3-Oxohexanoyl-[acp]. Butyryl-[acp] + Malonyl-[acyl-carrier protein] <=> 3-Oxohexanoyl-[acp] + CO2 + Acyl-carrier protein (R04952, EC 2.3.1.179). Catalysed by 3-oxoacyl-[acyl-carrier-protein] synthase II: fabF.
  Hexanoyl-[acp] + Malonyl-[acyl-carrier protein] <=> 3-Oxooctanoyl-[acp]. Hexanoyl-[acp] + Malonyl-[acyl-carrier protein] <=> 3-Oxooctanoyl-[acp] + CO2 + Acyl-carrier protein (R04957, EC 2.3.1.179). Catalysed by 3-oxoacyl-[acyl-carrier-protein] synthase II: fabF.
  Octanoyl-[acp] + Malonyl-[acyl-carrier protein] <=> 3-Oxodecanoyl-[acp]. Octanoyl-[acp] + Malonyl-[acyl-carrier protein] <=> 3-Oxodecanoyl-[acp] + CO2 + Acyl-carrier protein (R04960, EC 2.3.1.179). Catalysed by 3-oxoacyl-[acyl-carrier-protein] synthase II: fabF.
  Decanoyl-[acp] + Malonyl-[acyl-carrier protein] <=> 3-Oxododecanoyl-[acp]. Decanoyl-[acp] + Malonyl-[acyl-carrier protein] <=> 3-Oxododecanoyl-[acp] + CO2 + Acyl-carrier protein (R04963, EC 2.3.1.179). Catalysed by 3-oxoacyl-[acyl-carrier-protein] synthase II: fabF.
  Dodecanoyl-[acyl-carrier protein] + Malonyl-[acyl-carrier protein] <=> 3-Oxotetradecanoyl-[acp]. Dodecanoyl-[acyl-carrier protein] + Malonyl-[acyl-carrier protein] <=> 3-Oxotetradecanoyl-[acp] + CO2 + Acyl-carrier protein (R04726, EC 2.3.1.179). Catalysed by 3-oxoacyl-[acyl-carrier-protein] synthase II: fabF.
  Tetradecanoyl-[acp] + Malonyl-[acyl-carrier protein] <=> 3-Oxohexadecanoyl-[acp]. Tetradecanoyl-[acp] + Malonyl-[acyl-carrier protein] <=> 3-Oxohexadecanoyl-[acp] + CO2 + Acyl-carrier protein (R04968, EC 2.3.1.179). Catalysed by 3-oxoacyl-[acyl-carrier-protein] synthase II: fabF.
  Succinate <=> Succinyl-CoA. ATP + Succinate + CoA <=> ADP + Orthophosphate + Succinyl-CoA (R00405, EC 6.2.1.5). Catalysed by succinyl-CoA synthetase alpha subunit: sucD (SMPSPU_169); succinyl-CoA synthetase beta subunit: sucC (SMPSPU_095).
  Succinyl-CoA <=> 2-Oxoglutarate. 2 Reduced ferredoxin + Succinyl-CoA + CO2 + 2 H+ <=> 2 Oxidized ferredoxin + 2-Oxoglutarate + CoA (R01197, EC 1.2.7.11, 1.2.7.3). Catalysed by 2-oxoglutarate/2-oxoacid ferredoxin oxidoreductase subunit alpha: korA; 2-oxoglutarate/2-oxoacid ferredoxin oxidoreductase subunit beta: korB.
  2-Oxoglutarate <=> L-Glutamate. L-Glutamate + NADP+ + H2O <=> 2-Oxoglutarate + Ammonia + NADPH + H+ (R00248, EC 1.4.1.3). Catalysed by glutamate dehydrogenase (NAD(P)+): gdhA (SMPSPU_056).
  3-Phospho-D-glyceroyl phosphate <=> D-Glyceraldehyde 3-phosphate. D-Glyceraldehyde 3-phosphate + Orthophosphate + NAD+ <=> 3-Phospho-D-glyceroyl phosphate + NADH + H+ (R01061, EC 1.2.1.12). Catalysed by glyceraldehyde 3-phosphate dehydrogenase (phosphorylating): gapA (SMPSPU_278).
  D-Erythrose 4-phosphate + Glycerone phosphate <=> Sedoheptulose 1,7-bisphosphate. Sedoheptulose 1,7-bisphosphate <=> Glycerone phosphate + D-Erythrose 4-phosphate (R01829, EC 4.1.2.13). Catalysed by fructose-bisphosphate aldolase, class II: fbaA.
  L-Glutamate <=> L-Glutamyl-tRNA(Glu). tRNA(Glu) + L-Glutamate + ATP <=> L-Glutamyl-tRNA(Glu) + Diphosphate + AMP (R05578, EC 6.1.1.17). Catalysed by glutamyl-tRNA synthetase: gltX (SMPSPU_037).
  Glycine <=> Ammonia. Glycine + Tetrahydrofolate + NAD+ <=> 5,10-Methylenetetrahydrofolate + Ammonia + CO2 + NADH + H+ (R01221, EC 1.4.1.27). Catalysed by dihydrolipoyl dehydrogenase: lpdA.
  Malonyl-[acp] methyl ester <=> 3-Ketoglutaryl-[acp] methyl ester. Malonyl-[acp] methyl ester + Malonyl-[acyl-carrier protein] <=> 3-Ketoglutaryl-[acp] methyl ester + CO2 + Acyl-carrier protein (R10115, EC 2.3.1.179). Catalysed by 3-oxoacyl-[acyl-carrier-protein] synthase II: fabF.
  Glutaryl-[acp] methyl ester <=> 3-Ketopimeloyl-[acp] methyl ester. Glutaryl-[acp] methyl ester + Malonyl-[acyl-carrier protein] <=> 3-Ketopimeloyl-[acp] methyl ester + CO2 + Acyl-carrier protein (R10119, EC 2.3.1.179). Catalysed by 3-oxoacyl-[acyl-carrier-protein] synthase II: fabF.
  1,4-Dihydroxy-2-naphthoate + all-trans-Polyprenyl diphosphate <=> Demethylmenaquinol. all-trans-Polyprenyl diphosphate + 1,4-Dihydroxy-2-naphthoate <=> Demethylmenaquinol + Diphosphate + CO2 (R10757, EC 2.5.1.74). Catalysed by 1,4-dihydroxy-2-naphthoate polyprenyltransferase: menA (SMPSPU_153).
  Demethylmenaquinol <=> Menaquinol. Demethylmenaquinol + S-Adenosyl-L-methionine <=> Menaquinol + S-Adenosyl-L-homocysteine (R09736, EC 2.1.1.163). Catalysed by demethylmenaquinone methyltransferase / 2-methoxy-6-polyprenyl-1,4-benzoquinol methylase: ubiE (SMPSPU_235).
  2-Methoxy-6-all-trans-polyprenyl-1,4-benzoquinol <=> 5-Methoxy-2-methyl-3-(all-trans-polyprenyl)benzene-1,4-diol. S-Adenosyl-L-methionine + 2-Methoxy-6-all-trans-polyprenyl-1,4-benzoquinol <=> S-Adenosyl-L-homocysteine + 5-Methoxy-2-methyl-3-(all-trans-polyprenyl)benzene-1,4-diol (R09737, EC 2.1.1.201). Catalysed by demethylmenaquinone methyltransferase / 2-methoxy-6-polyprenyl-1,4-benzoquinol methylase: ubiE.
  L-Leucine <=> 4-Methyl-2-oxopentanoate. L-Leucine + 2-Oxoglutarate <=> 4-Methyl-2-oxopentanoate + L-Glutamate (R01090, EC 2.6.1.42). Catalysed by branched-chain amino acid aminotransferase: ilvE.
  Oxaloacetate <=> L-Aspartate. L-Aspartate + 2-Oxoglutarate <=> Oxaloacetate + L-Glutamate (R00355, EC 2.6.1.1). Catalysed by aspartate aminotransferase: aspC.
  Anthraniloyl-CoA <=> 2-Methylquinolin-4-ol. Anthraniloyl-CoA + 2 Malonyl-CoA <=> 2-Methylquinolin-4-ol + 3 CO2 + 3 CoA (R12049, EC 2.3.1.-). Catalysed by acyl carrier protein: acpP (SMPSPU_016).
  L-Glutamine <=> Carbamoyl phosphate. 2 ATP + L-Glutamine + HCO3- + H2O <=> 2 ADP + Orthophosphate + L-Glutamate + Carbamoyl phosphate (R00575, EC 6.3.5.5). Catalysed by carbamoyl-phosphate synthase large subunit: carB (SMPSPU_133); carbamoyl-phosphate synthase small subunit: carA (SMPSPU_132).
  L-Threonine <=> 2-Oxobutanoate. L-Threonine <=> 2-Oxobutanoate + Ammonia (R00996, EC 4.3.1.19). Catalysed by threonine dehydratase: ilvA (SMPSPU_284).
  N-Acetylornithine <=> L-Ornithine. N-Acetylornithine + H2O <=> Acetate + L-Ornithine (R00669, EC 3.5.1.16). Catalysed by acetylornithine deacetylase: argE.
  L-Tyrosine <=> 3-(4-Hydroxyphenyl)pyruvate. L-Tyrosine + 2-Oxoglutarate <=> 3-(4-Hydroxyphenyl)pyruvate + L-Glutamate (R00734, EC 2.6.1.1). Catalysed by aspartate aminotransferase: aspC.
  L-Serine <=> Pyruvate. L-Serine <=> Pyruvate + Ammonia (R00220, EC 4.3.1.19). Catalysed by threonine dehydratase: ilvA.
  (S)-Malate <=> Pyruvate + CO2. (S)-Malate + NADP+ <=> Pyruvate + CO2 + NADPH + H+ (R00216, EC 1.1.1.40). Catalysed by malate dehydrogenase (oxaloacetate-decarboxylating)(NADP+): maeA (SMPSPU_160).
  Dihydrolipoylprotein <=> Lipoylprotein. Dihydrolipoylprotein + NAD+ <=> Lipoylprotein + NADH + H+ (R03815, EC 1.8.1.4). Catalysed by dihydrolipoyl dehydrogenase: lpdA.
  L-Arogenate <=> L-Phenylalanine. L-Arogenate <=> L-Phenylalanine + H2O + CO2 (R00691, EC 4.2.1.51). Catalysed by prephenate dehydratase: pheA.
  L-Glutamate 5-semialdehyde <=> L-Glutamate. L-Glutamate 5-semialdehyde + NADP+ + H2O <=> L-Glutamate + NADPH + H+ (R13148, EC 1.2.1.88). Catalysed by 1-pyrroline-5-carboxylate dehydrogenase: putA (SMPSPU_269).
  D-Ribose 5-phosphate <=> 5-Phospho-alpha-D-ribose 1-diphosphate. ATP + D-Ribose 5-phosphate <=> AMP + 5-Phospho-alpha-D-ribose 1-diphosphate (R01049, EC 2.7.6.1). Catalysed by ribose-phosphate pyrophosphokinase: prsA (SMPSPU_033).
  2-Oxoadipate <=> Glutaryl-CoA. 2-Oxoadipate + CoA + NAD+ <=> Glutaryl-CoA + CO2 + NADH + H+ (R01933, EC 1.2.1.-). Catalysed by dihydrolipoyl dehydrogenase: lpdA; 2-oxoglutarate dehydrogenase E2 component (dihydrolipoamide succinyltransferase): sucB (SMPSPU_202).
  Malonyl-[acyl-carrier protein] + Hexadecanoyl-[acp] <=> 3-Oxostearoyl-[acp]. Hexadecanoyl-[acp] + Malonyl-[acyl-carrier protein] <=> 3-Oxostearoyl-[acp] + Acyl-carrier protein + CO2 (R07762, EC 2.3.1.179). Catalysed by 3-oxoacyl-[acyl-carrier-protein] synthase II: fabF.
  Propanoyl-CoA <=> Propanoyl phosphate. Propanoyl-CoA + Orthophosphate <=> Propanoyl phosphate + CoA (R00921, EC 2.3.1.8). Catalysed by phosphate acetyltransferase: pta.
  L-Glutamate <=> L-Glutamine. L-Glutamine + H2O <=> L-Glutamate + Ammonia (R00256, EC 6.3.5.5). Catalysed by carbamoyl-phosphate synthase large subunit: carB; carbamoyl-phosphate synthase small subunit: carA.
  L-Glutamate <=> (S)-1-Pyrroline-5-carboxylate. (S)-1-Pyrroline-5-carboxylate + NAD+ + 2 H2O <=> L-Glutamate + NADH + H+ (R00707, EC 1.2.1.88). Catalysed by 1-pyrroline-5-carboxylate dehydrogenase: putA.
  2-Oxoglutarate <=> L-Glutamate. L-Glutamate + NAD+ + H2O <=> 2-Oxoglutarate + Ammonia + NADH + H+ (R00243, EC 1.4.1.3). Catalysed by glutamate dehydrogenase (NAD(P)+): gdhA.
  (4R)-4-Hydroxy-2-oxoglutarate <=> L-erythro-4-Hydroxyglutamate. L-erythro-4-Hydroxyglutamate + 2-Oxoglutarate <=> (4R)-4-Hydroxy-2-oxoglutarate + L-Glutamate (R05052, EC 2.6.1.1). Catalysed by aspartate aminotransferase: aspC.
  L-erythro-4-Hydroxyglutamate <=> L-1-Pyrroline-3-hydroxy-5-carboxylate. L-1-Pyrroline-3-hydroxy-5-carboxylate + NAD+ + 2 H2O <=> L-erythro-4-Hydroxyglutamate + NADH + H+ (R04444, EC 1.2.1.88). Catalysed by 1-pyrroline-5-carboxylate dehydrogenase: putA.
  L-erythro-4-Hydroxyglutamate <=> L-1-Pyrroline-3-hydroxy-5-carboxylate. L-1-Pyrroline-3-hydroxy-5-carboxylate + NADP+ + 2 H2O <=> L-erythro-4-Hydroxyglutamate + NADPH + H+ (R04445, EC 1.2.1.88). Catalysed by 1-pyrroline-5-carboxylate dehydrogenase: putA.
  L-erythro-4-Hydroxyglutamate <=> L-4-Hydroxyglutamate semialdehyde. L-erythro-4-Hydroxyglutamate + NADH + H+ <=> L-4-Hydroxyglutamate semialdehyde + NAD+ + H2O (R05051, EC 1.2.1.88). Catalysed by 1-pyrroline-5-carboxylate dehydrogenase: putA.
  L-Cysteate <=> 3-Sulfopyruvate. L-Cysteate + 2-Oxoglutarate <=> 3-Sulfopyruvate + L-Glutamate (R02433, EC 2.6.1.1). Catalysed by aspartate aminotransferase: aspC.
  3-Sulfinylpyruvate <=> 3-Sulfino-L-alanine. 3-Sulfino-L-alanine + 2-Oxoglutarate <=> 3-Sulfinylpyruvate + L-Glutamate (R02619, EC 2.6.1.1). Catalysed by aspartate aminotransferase: aspC.
  Mercaptopyruvate <=> L-Cysteine. L-Cysteine + 2-Oxoglutarate <=> Mercaptopyruvate + Glutamate (R00896, EC 2.6.1.1). Catalysed by aspartate aminotransferase: aspC.
  2-Oxoglutarate <=> Succinyl-CoA. 2-Oxoglutarate + CoA + NAD+ <=> Succinyl-CoA + CO2 + NADH + H+ (R08549, EC 1.2.1.105). Catalysed by 2-oxoglutarate dehydrogenase E1 component: sucA (SMPSPU_201); dihydrolipoyl dehydrogenase: lpdA; 2-oxoglutarate dehydrogenase E2 component (dihydrolipoamide succinyltransferase): sucB.
  Itaconate <=> Itaconyl-CoA. ATP + Itaconate + CoA <=> ADP + Orthophosphate + Itaconyl-CoA (R02404, EC 6.2.1.5). Catalysed by succinyl-CoA synthetase alpha subunit: sucD; succinyl-CoA synthetase beta subunit: sucC.
  D-Fructose 1-phosphate <=> Glycerone phosphate. D-Fructose 1-phosphate <=> Glycerone phosphate + D-Glyceraldehyde (R02568, EC 4.1.2.13). Catalysed by fructose-bisphosphate aldolase, class II: fbaA.
  2-Polyprenyl-6-methoxy-1,4-benzoquinone <=> 2-Polyprenyl-3-methyl-6-methoxy-1,4-benzoquinone. 2-Polyprenyl-6-methoxy-1,4-benzoquinone + S-Adenosyl-L-methionine <=> 2-Polyprenyl-3-methyl-6-methoxy-1,4-benzoquinone + S-Adenosyl-L-homocysteine (R08774). Catalysed by demethylmenaquinone methyltransferase / 2-methoxy-6-polyprenyl-1,4-benzoquinol methylase: ubiE.
  Propanoate <=> Propanoyl phosphate. ATP + Propanoate <=> ADP + Propanoyl phosphate (R01353, EC 2.7.2.1). Catalysed by acetate kinase: ackA.
  D-Tagatose 6-phosphate <=> D-Tagatose 1,6-bisphosphate. D-Tagatose 6-phosphate + ATP <=> D-Tagatose 1,6-bisphosphate + ADP (R03236, EC 2.7.1.11). Catalysed by 6-phosphofructokinase 1: pfkA.
  D-Tagatose 6-phosphate <=> D-Tagatose 1,6-bisphosphate. CTP + D-Tagatose 6-phosphate <=> CDP + D-Tagatose 1,6-bisphosphate (R03237, EC 2.7.1.11). Catalysed by 6-phosphofructokinase 1: pfkA.
  D-Tagatose 6-phosphate <=> D-Tagatose 1,6-bisphosphate. UTP + D-Tagatose 6-phosphate <=> UDP + D-Tagatose 1,6-bisphosphate (R03238, EC 2.7.1.11). Catalysed by 6-phosphofructokinase 1: pfkA.
  D-Tagatose 6-phosphate <=> D-Tagatose 1,6-bisphosphate. ITP + D-Tagatose 6-phosphate <=> IDP + D-Tagatose 1,6-bisphosphate (R03239, EC 2.7.1.11). Catalysed by 6-phosphofructokinase 1: pfkA.
  L-Glutamate 5-semialdehyde <=> L-Glutamate. L-Glutamate 5-semialdehyde + NAD+ + H2O <=> L-Glutamate + NADH + H+ (R00245, EC 1.2.1.88). Catalysed by 1-pyrroline-5-carboxylate dehydrogenase: putA.
  Carbamate <=> Carbamoyl phosphate. ATP + Carbamate <=> ADP + Carbamoyl phosphate (R01395, EC 6.3.5.5). Catalysed by carbamoyl-phosphate synthase large subunit: carB; carbamoyl-phosphate synthase small subunit: carA.
  L-Selenocysteine <=> L-Alanine + Hydrogen selenide. L-Selenocysteine + Reduced acceptor <=> Hydrogen selenide + L-Alanine + Acceptor (R03599, EC 4.4.1.16). Catalysed by cysteine desulfurase / selenocysteine lyase: sufS (SMPSPU_213).
  Glutaminyl-tRNA <=> L-Glutamine. ATP + L-Glutamine + tRNA(Gln) <=> AMP + Diphosphate + Glutaminyl-tRNA (R03652, EC 6.1.1.18). Catalysed by glutaminyl-tRNA synthetase: glnS (SMPSPU_028).
  L-Selenomethionine <=> Selenomethionyl-tRNA(Met). ATP + L-Selenomethionine + tRNA(Met) <=> AMP + Diphosphate + Selenomethionyl-tRNA(Met) (R04773, EC 6.1.1.10). Catalysed by methionyl-tRNA synthetase: metG (SMPSPU_035).
  (S)-2-Aminobutanoate <=> 2-Oxobutanoate. (S)-2-Aminobutanoate + 2-Oxoglutarate <=> 2-Oxobutanoate + L-Glutamate (R10991, EC 2.6.1.42). Catalysed by branched-chain amino acid aminotransferase: ilvE.
  Acyl-[acyl-carrier protein] + Malonyl-[acyl-carrier protein] <=> 3-Oxoacyl-[acyl-carrier protein] + CO2 + Acyl-carrier protein (R02768, EC 2.3.1.179). Catalysed by 3-oxoacyl-[acyl-carrier-protein] synthase II: fabF.

Other genes on the map:
  ccoP (SMPSPU_162): cytochrome c oxidase, cbb3-type, ccoP subunit [K00406]
  atpB (SMPSPU_043): ATP synthase F0 subunit A [K02108]
  atpF (SMPSPU_041): ATP synthase F0subunit B [K02109]
  atpE (SMPSPU_042): ATP synthase F0 subunit C [K02110]
  atpA (SMPSPU_039): ATP synthase F1 subunit alpha [K02111; EC 7.1.2.2, 7.2.2.1]
  atpD (SMPSPU_018): F0F1 ATP synthase subunit beta [K02112; EC 7.1.2.2, 7.2.2.1]
  atpH (SMPSPU_040): ATP synthase F1 subunit delta [K02113]
  atpC (SMPSPU_017): ATP synthase F1 subunit epsilon [K02114]
  atpG (SMPSPU_038): ATP synthase F1 subunit gamma [K02115]
  ndh (SMPSPU_010): type II NADH dehydrogenase [K03885; EC 1.6.5.9]
  SMPSPU_163: bifunctional cbb3-type cytochrome c oxidase ccoN subunit/ccoO subunit [K15862; EC 7.1.1.9]

This pathway is Metabolic pathways - Candidatus Karelsulcia muelleri PSPU.
KEGG pathway smup01100
Class: Pathway map

Modules complete in this genome:
  PRPP biosynthesis, ribose-5P => PRPP (M00005)
  Threonine biosynthesis, aspartate => homoserine => threonine (M00018)
  F-type ATPase, prokaryotes and chloroplasts (M00157)
  Phosphate acetyltransferase-acetate kinase pathway, acetyl-CoA => acetate (M00579)
  Leucine biosynthesis, 2-oxoisovalerate => 2-oxoisocaproate (M00432)
  Pyruvate oxidation, pyruvate => acetyl-CoA (M00307)
  Lipoic acid biosynthesis, plants and bacteria, octanoyl-ACP => dihydrolipoyl-E2/H (M00881)

Related pathways:
  Glycolysis / Gluconeogenesis; Citrate cycle (TCA cycle); Pentose phosphate pathway; Fructose and mannose metabolism; Fatty acid biosynthesis; Ubiquinone and other terpenoid-quinone biosynthesis; Oxidative phosphorylation; Arginine biosynthesis; Alanine, aspartate and glutamate metabolism; Glycine, serine and threonine metabolism; Monobactam biosynthesis; Cysteine and methionine metabolism; Valine, leucine and isoleucine degradation; Valine, leucine and isoleucine biosynthesis; Lysine biosynthesis; Lysine degradation; Arginine and proline metabolism; Phenylalanine, tyrosine and tryptophan biosynthesis; Taurine and hypotaurine metabolism; Selenocompound metabolism; D-Amino acid metabolism; Pyruvate metabolism; Propanoate metabolism; Butanoate metabolism; C5-Branched dibasic acid metabolism; Methane metabolism; Carbon fixation by Calvin cycle; Other carbon fixation pathways; Pantothenate and CoA biosynthesis; Biotin metabolism; Lipoic acid metabolism
